One subsystem of Staphylococcus aureus subsp. aureus Mu50 (ModelSEED/ProjectNotebooks), a genome-scale metabolic model of Staphylococcus aureus subsp. aureus Mu50: 24 reactions and 30 genes.
The model file names no subsystems; reactions are grouped by the subsystem or pathway that their identifiers have in BiGG, VMH, KEGG or MetaCyc, so a group may be only a fragment of its pathway.

- phosphoserine + 2-Oxoglutarate <=> L-Glutamate + 3-Phosphonooxypyruvate in the cytosol. 3-Phosphoserine:2-oxoglutarate aminotransferase (EC 2.6.1.52), encoded by peg_1723.
- NAD + 3-Phosphoglycerate <=> H+ + 3-Phosphonooxypyruvate + NADH in the cytosol. 3-Phospho-D-glycerate:NAD+ 2-oxidoreductase (EC 1.1.1.95), encoded by peg_1724.
- L-Aspartate + H+ + ATP <=> ADP + 4-Phospho-L-aspartate in the cytosol. ATP:L-aspartate 4-phosphotransferase (EC 2.7.2.4), encoded by peg_1393 or peg_1327.
- NADPH + 4-Phospho-L-aspartate => NADP + Phosphate + L-Aspartate4-semialdehyde in the cytosol. L-Aspartate-4-semialdehyde:NADP+ oxidoreductase (phosphorylating) (EC 1.2.1.11), encoded by peg_1394.
- L-Homoserine + NAD <=> H+ + L-Aspartate4-semialdehyde + NADH in the cytosol. L-Homoserine:NAD+ oxidoreductase (EC 1.1.1.3), encoded by peg_1328.
- L-Homoserine + NADP <=> NADPH + H+ + L-Aspartate4-semialdehyde in the cytosol. L-Homoserine:NADP+ oxidoreductase (EC 1.1.1.3), encoded by peg_1328.
- Cystathionine + H2O => 2-Oxobutyrate + NH3 + L-Cysteine in the cytosol. L-Cystathionine Lysteine-lyase (deaminating) (EC 4.4.1.1), encoded by peg_460 and peg_461.
- NAD + Betaine aldehyde + H2O <=> BET + 2 H+ + NADH in the cytosol. p-cumic alcohol:NAD+ oxidoreductase (EC 1.2.1.8), encoded by peg_2613.
- NADP + Betaine aldehyde + H2O <=> BET + NADPH + 2 H+ in the cytosol. p-Cumic alcohol:NADP+ oxidoreductase (EC 1.2.1.8), encoded by peg_2613.
- NAD + Glycerate <=> H+ + Hydroxypyruvate + NADH in the cytosol. D-Glycerate:NADP+ 2-oxidoreductase (EC 1.1.1.26, 1.1.1.29, 1.1.1.81), encoded by peg_2305 or peg_930.
- NADP + Glycerate <=> NADPH + H+ + Hydroxypyruvate in the cytosol. D-Glycerate:NADP+ 2-oxidoreductase (EC 1.1.1.79, 1.1.1.81), encoded by peg_2305 or peg_930.
- phosphoserine + H2O => H+ + Phosphate + L-Serine in the cytosol. L-O-Phosphoserine phosphohydrolase (EC 3.1.3.3), encoded by peg_1725.
- L-Serine => Pyruvate + NH3 in the cytosol. L-serine ammonia-lyase (EC 4.2.1.13, 4.3.1.17, 4.3.1.19), encoded by peg_2531 and peg_2530.
- 5-10-Methylenetetrahydrofolate + Glycine + H2O <=> L-Serine + Tetrahydrofolate in the cytosol. 5,10-Methylenetetrahydrofolate:glycine hydroxymethyltransferase (EC 2.1.2.1), encoded by peg_2113.
- L-Serine + Indoleglycerol phosphate <=> Glyceraldehyde3-phosphate + H2O + L-Tryptophan in the cytosol. L-Serine hydro-lyase (adding indoleglycerol-phosphate) (EC 4.2.1.20), encoded by peg_1373 and peg_1372.
- S-Aminomethyldihydrolipoylprotein + Tetrahydrofolate => 5-10-Methylenetetrahydrofolate + NH3 + Dihydrolipolprotein in the cytosol. S-aminomethyldihydrolipoylprotein:(6S)-tetrahydrofolate (EC 2.1.2.10), encoded by peg_833 or peg_324 or peg_1537.
- NAD + Dihydrolipolprotein <=> H+ + Lipoylprotein + NADH in the cytosol. dihydrolipoylprotein:NAD+ oxidoreductase (EC 1.8.1.4), encoded by peg_1536 or peg_833 or peg_1535 or peg_324.
- Glycine + H+ + Lipoylprotein => S-Aminomethyldihydrolipoylprotein + CO2 in the cytosol. glycine:lipoylprotein oxidoreductase (decarboxylating and (EC 1.4.4.2), encoded by peg_1536 and peg_1535.
- L-Homoserine + ATP <=> ADP + O-Phospho-L-homoserine in the cytosol. ATP:L-homoserine O-phosphotransferase (EC 2.7.1.39), encoded by peg_1330.
- O-Phospho-L-homoserine + H2O => L-Threonine + H+ + Phosphate in the cytosol. O-Phospho-L-homoserine phospho-lyase (adding water) (EC 4.2.3.1, 4.2.99.2), encoded by peg_1329.
- L-Threonine => 2-Oxobutyrate + NH3 in the cytosol. L-threonine ammonia-lyase (EC 4.3.1.19), encoded by peg_2061 or peg_1438.
- L-Threonine <=> Acetaldehyde + Glycine in the cytosol. L-Threonine acetaldehyde-lyase (EC 4.1.2.5), encoded by peg_1315.
- Glycine + Acetyl-CoA <=> L-2-Amino-acetoacetate + CoA in the cytosol. Succinyl-CoA:glycine C-succinyl-transferase(decarboxylating) (EC 2.3.1.29), encoded by peg_550.
- Glycerate + ATP <=> ADP + 3-Phosphoglycerate in the cytosol. ATP:(R)-glycerate 3-phosphotransferase (EC 2.7.1.31), encoded by peg_2432 or peg_742.

Genes: peg_1536, peg_833, peg_1535, peg_324, peg_1723, peg_2061, peg_1438, peg_1394, peg_1315, peg_1393, peg_1327, peg_460, peg_461, peg_2613, peg_2305, peg_930, peg_2531, peg_2530, peg_1329, peg_1725, peg_2113, peg_1330, peg_1328, peg_1373, peg_1372, peg_550, peg_2432, peg_742, peg_1724, peg_1537

Subsystem: Glycine, serine and threonine metabolism